Pathway: Nucleotide metabolism - Bacteroides fragilis 638R
KEGG pathway bfg01232
Organism: Bacteroides fragilis 638R (Prokaryotes > Bacteria > Bacteroidota > Bacteroides)
Genes are placed on KEGG's reference pathway by orthology. The organism may not use every step.
Class: Pathway map

Deoxyribonucleotide biosynthesis, ADP/GDP/CDP/UDP => dATP/dGTP/dCTP/dUTP (module M00053, complete in this genome)
1. ADP => dADP. dADP + Thioredoxin disulfide + H2O <=> Thioredoxin + ADP (R02017, EC 1.17.4.1). Catalysed by ribonucleoside-diphosphate reductase alpha chain: BF638R_2722, BF638R_3692; ribonucleoside-diphosphate reductase beta chain: BF638R_2723.
2. dADP <=> dATP. ATP + dADP <=> ADP + dATP (R01137, EC 2.7.4.6). Catalysed by nucleoside-diphosphate kinase: BF638R_3808.
3. New starting compound: GDP => dGDP. dGDP + Thioredoxin disulfide + H2O <=> GDP + Thioredoxin (R02019, EC 1.17.4.1). Catalysed by ribonucleoside-diphosphate reductase alpha chain: BF638R_2722, BF638R_3692; ribonucleoside-diphosphate reductase beta chain: BF638R_2723.
4. dGDP <=> dGTP. ATP + dGDP <=> ADP + dGTP (R01857, EC 2.7.4.6). Catalysed by nucleoside-diphosphate kinase: BF638R_3808.
5. New starting compound: CDP => dCDP. dCDP + Thioredoxin disulfide + H2O <=> Thioredoxin + CDP (R02024, EC 1.17.4.1). Catalysed by ribonucleoside-diphosphate reductase alpha chain: BF638R_2722, BF638R_3692; ribonucleoside-diphosphate reductase beta chain: BF638R_2723.
6. dCDP <=> dCTP. ATP + dCDP <=> ADP + dCTP (R02326, EC 2.7.4.6). Catalysed by nucleoside-diphosphate kinase: BF638R_3808.
7. New starting compound: UDP <=> dUDP. dUDP + Thioredoxin disulfide + H2O <=> Thioredoxin + UDP (R02018, EC 1.17.4.1). Catalysed by ribonucleoside-diphosphate reductase alpha chain: BF638R_2722, BF638R_3692; ribonucleoside-diphosphate reductase beta chain: BF638R_2723.
8. dUDP <=> dUTP. ATP + dUDP <=> ADP + dUTP (R02331, EC 2.7.4.6). Catalysed by nucleoside-diphosphate kinase: BF638R_3808.

Guanine ribonucleotide biosynthesis, IMP => GDP,GTP (module M00050, complete in this genome)
1. IMP => Xanthosine 5'-phosphate. IMP + NAD+ + H2O <=> Xanthosine 5'-phosphate + NADH + H+ (R01130, EC 1.1.1.205). Catalysed by IMP dehydrogenase: impDH (BF638R_3370), guaB (BF638R_3931).
2. Xanthosine 5'-phosphate => GMP. ATP + Xanthosine 5'-phosphate + Ammonia <=> AMP + Diphosphate + GMP (R01230, EC 6.3.5.2). Catalysed by GMP synthase (glutamine-hydrolysing): guaA (BF638R_0947). Alternatively: ATP + Xanthosine 5'-phosphate + L-Glutamine + H2O <=> AMP + Diphosphate + GMP + L-Glutamate (R01231, EC 6.3.5.2). Catalysed by GMP synthase (glutamine-hydrolysing): guaA.
3. GMP <=> GDP. ATP + GMP <=> ADP + GDP (R00332, EC 2.7.4.8). Catalysed by guanylate kinase: gmk (BF638R_3524).
4. GDP <=> GTP. ATP + GDP <=> ADP + GTP (R00330, EC 2.7.4.6). Catalysed by nucleoside-diphosphate kinase: BF638R_3808.

Pyrimidine ribonucleotide biosynthesis, UMP => UDP/UTP,CDP/CTP (module M00052, complete in this genome)
1. UMP <=> UDP. ATP + UMP <=> ADP + UDP (R00158, EC 2.7.4.22). Catalysed by uridylate kinase: pyrH (BF638R_0669).
2. UDP <=> UTP. ATP + UDP <=> ADP + UTP (R00156, EC 2.7.4.6). Catalysed by nucleoside-diphosphate kinase: BF638R_3808.
3. UTP => CTP. ATP + UTP + Ammonia <=> ADP + Orthophosphate + CTP (R00571, EC 6.3.4.2). Catalysed by CTP synthase: BF638R_2618. Alternatively: ATP + UTP + L-Glutamine + H2O <=> ADP + Orthophosphate + CTP + L-Glutamate (R00573, EC 6.3.4.2). Catalysed by CTP synthase: BF638R_2618.
4. CTP <=> CDP. ATP + CDP <=> ADP + CTP (R00570, EC 2.7.4.6). Catalysed by nucleoside-diphosphate kinase: BF638R_3808.

Adenine ribonucleotide biosynthesis, IMP => ADP,ATP (module M00049, complete in this genome)
1. IMP => N6-(1,2-Dicarboxyethyl)-AMP. GTP + IMP + L-Aspartate <=> GDP + Orthophosphate + N6-(1,2-Dicarboxyethyl)-AMP (R01135, EC 6.3.4.4). Catalysed by adenylosuccinate synthase: purA (BF638R_3275).
2. N6-(1,2-Dicarboxyethyl)-AMP => AMP. N6-(1,2-Dicarboxyethyl)-AMP <=> Fumarate + AMP (R01083, EC 4.3.2.2). Catalysed by adenylosuccinate lyase: purB (BF638R_3867).
3. AMP <=> ADP. ATP + AMP <=> 2 ADP (R00127, EC 2.7.4.3). Catalysed by adenylate kinase: BF638R_1103.
4. ADP <=> ATP. ATP + NDP <=> ADP + Nucleoside triphosphate (R00331, EC 2.7.4.6). Catalysed by nucleoside-diphosphate kinase: BF638R_3808.

Pyrimidine deoxyribonucleotide biosynthesis, UDP => dTTP (module M00938, partly present)
1. UDP <=> dUDP. Reaction R02018 (BF638R_2722, BF638R_3692, BF638R_2723), as in step 7 of module M00053.
2. dUDP <=> dUTP. Reaction R02331 (BF638R_3808), as in step 8 of module M00053.
3. dUTP => dUMP. dUTP + H2O <=> dUMP + Diphosphate (R02100, EC 3.6.1.23). Catalysed by dUTP diphosphatase: dut (BF638R_0329).
4. dUMP => dTMP. dUMP + 5,10-Methylenetetrahydrofolate <=> Dihydrofolate + dTMP (R02101, EC 2.1.1.45). Catalysed by thymidylate synthase: thyB (BF638R_3548).
5. dTMP => dTDP. Reaction R02094. No gene is listed for this step.
6. dTDP <=> dTTP. ATP + dTDP <=> ADP + dTTP (R02093, EC 2.7.4.6). Catalysed by nucleoside-diphosphate kinase: BF638R_3808.

Adenine ribonucleotide degradation, AMP => Urate (module M00958, partly present)
1. AMP => IMP. Reaction R00181. No gene is listed for this step.
2. IMP => Inosine. IMP + H2O <=> Inosine + Orthophosphate (R01126, EC 3.1.3.5). Catalysed by 5'-nucleotidase: nt5E (BF638R_0561); 5'/3'-nucleotidase: surE (BF638R_0741).
3. From the substrate of step 1: AMP => Adenosine. AMP + H2O <=> Adenosine + Orthophosphate (R00183, EC 3.1.3.5). Catalysed by 5'-nucleotidase: nt5E; 5'/3'-nucleotidase: surE.
4. Adenosine => Inosine. Adenosine + H2O <=> Inosine + Ammonia (R01560, EC 3.5.4.4). Catalysed by purine-nucleoside/S-methyl-5'-thioadenosine phosphorylase / adenosine deaminase: BF638R_1105.
5. Inosine <=> Hypoxanthine. Inosine + Orthophosphate <=> Hypoxanthine + alpha-D-Ribose 1-phosphate (R01863, EC 2.4.2.1). Catalysed by purine-nucleoside phosphorylase: punA (BF638R_3308); purine-nucleoside/S-methyl-5'-thioadenosine phosphorylase / adenosine deaminase: BF638R_1105.
6. Hypoxanthine => Xanthine. Reaction R01768 or R01769. No gene is listed for this step.
7. Xanthine => Urate. Reaction R02103 or R02107. No gene is listed for this step.

Guanine ribonucleotide degradation, GMP => Urate (module M00959, partly present)
1. GMP => Guanosine. GMP + H2O <=> Guanosine + Orthophosphate (R01227, EC 3.1.3.5). Catalysed by 5'-nucleotidase: nt5E; 5'/3'-nucleotidase: surE.
2. Guanosine <=> Guanine. Guanosine + Orthophosphate <=> Guanine + alpha-D-Ribose 1-phosphate (R02147, EC 2.4.2.1). Catalysed by purine-nucleoside phosphorylase: punA; purine-nucleoside/S-methyl-5'-thioadenosine phosphorylase / adenosine deaminase: BF638R_1105.
3. Guanine => Xanthine. Guanine + H2O <=> Xanthine + Ammonia (R01676, EC 3.5.4.3). Catalysed by guanine deaminase: BF638R_1647.
4. Xanthine => Urate. Reaction R02103 or R02107. No gene is listed for this step.

Further reactions
- AMP => Adenine. AMP + H2O <=> Adenine + D-Ribose 5-phosphate (R00182, EC 3.2.2.4). Catalysed by AMP nucleosidase: BF638R_2438.
- Adenine <=> AMP. AMP + Diphosphate <=> Adenine + 5-Phospho-alpha-D-ribose 1-diphosphate (R00190, EC 2.4.2.7). Catalysed by adenine phosphoribosyltransferase: apt (BF638R_0100).
- Hypoxanthine => IMP. IMP + Diphosphate <=> Hypoxanthine + 5-Phospho-alpha-D-ribose 1-diphosphate (R01132, EC 2.4.2.8). Catalysed by hypoxanthine phosphoribosyltransferase: BF638R_1102.
- dGTP => Deoxyguanosine. dGTP + H2O <=> Deoxyguanosine + Triphosphate (R01856, EC 3.1.5.1). Catalysed by dGTPase: dgt (BF638R_0328).
- dGMP => Deoxyguanosine. dGMP + H2O <=> Deoxyguanosine + Orthophosphate (R01968, EC 3.1.3.5). Catalysed by 5'-nucleotidase: nt5E; 5'/3'-nucleotidase: surE.
- Deoxyguanosine <=> Guanine. Deoxyguanosine + Orthophosphate <=> Guanine + 2-Deoxy-D-ribose 1-phosphate (R01969, EC 2.4.2.1). Catalysed by purine-nucleoside phosphorylase: punA.
- Guanine => GMP. GMP + Diphosphate <=> Guanine + 5-Phospho-alpha-D-ribose 1-diphosphate (R01229, EC 2.4.2.22, 2.4.2.8). Catalysed by hypoxanthine phosphoribosyltransferase: BF638R_1102; xanthine phosphoribosyltransferase: BF638R_1703.
- dGMP <=> dGDP. ATP + dGMP <=> ADP + dGDP (R02090, EC 2.7.4.8). Catalysed by guanylate kinase: gmk.
- Uracil => UMP. UMP + Diphosphate <=> Uracil + 5-Phospho-alpha-D-ribose 1-diphosphate (R00966, EC 2.4.2.9). Catalysed by uracil phosphoribosyltransferase: BF638R_4325.
- UMP => Uridine. UMP + H2O <=> Uridine + Orthophosphate (R00963, EC 3.1.3.5, 3.1.3.-). Catalysed by 5'-nucleotidase: nt5E; 5'/3'-nucleotidase: surE; pyrimidine 5'-nucleotidase: yjjG (BF638R_0634).
- Uridine => UMP. ATP + Uridine <=> ADP + UMP (R00964, EC 2.7.1.48). Catalysed by uridine kinase: udk (BF638R_3042), BF638R_4233.
- Uridine => UMP. GTP + Uridine <=> GDP + UMP (R00968, EC 2.7.1.48). Catalysed by uridine kinase: udk, BF638R_4233.
- Uridine <=> Uracil. Uridine + Orthophosphate <=> Uracil + alpha-D-Ribose 1-phosphate (R01876, EC 2.4.2.3). Catalysed by uridine phosphorylase: BF638R_1189.
- CMP => Cytidine. CMP + H2O <=> Cytidine + Orthophosphate (R00511, EC 3.1.3.5, 3.1.3.-). Catalysed by 5'-nucleotidase: nt5E; 5'/3'-nucleotidase: surE; pyrimidine 5'-nucleotidase: yjjG.
- Cytidine => CMP. ATP + Cytidine <=> ADP + CMP (R00513, EC 2.7.1.48). Catalysed by uridine kinase: udk, BF638R_4233.
- CMP <=> CDP. ATP + CMP <=> ADP + CDP (R00512, EC 2.7.4.25). Catalysed by CMP/dCMP kinase: cmk (BF638R_3561).
- Cytidine => CMP. GTP + Cytidine <=> GDP + CMP (R00517, EC 2.7.1.48). Catalysed by uridine kinase: udk, BF638R_4233.
- Cytidine => Uridine. Cytidine + H2O <=> Uridine + Ammonia (R01878, EC 3.5.4.5). Catalysed by cytidine deaminase: cdd (BF638R_1506).
- dCMP => dUMP. dCMP + H2O <=> dUMP + Ammonia (R01663, EC 3.5.4.12). Catalysed by dCMP deaminase: BF638R_0942.
- dUMP => Deoxyuridine. dUMP + H2O <=> Deoxyuridine + Orthophosphate (R02102, EC 3.1.3.5, 3.1.3.-). Catalysed by 5'-nucleotidase: nt5E; 5'/3'-nucleotidase: surE; pyrimidine 5'-nucleotidase: yjjG.
- Deoxyuridine => dUMP. ATP + Deoxyuridine <=> ADP + dUMP (R02099, EC 2.7.1.21). Catalysed by thymidine kinase: tdk (BF638R_0630).
- dCMP => Deoxycytidine. dCMP + H2O <=> Deoxycytidine + Orthophosphate (R01664, EC 3.1.3.5, 3.1.3.-). Catalysed by 5'-nucleotidase: nt5E; 5'/3'-nucleotidase: surE; pyrimidine 5'-nucleotidase: yjjG.
- dCMP <=> dCDP. ATP + dCMP <=> ADP + dCDP (R01665, EC 2.7.4.25). Catalysed by CMP/dCMP kinase: cmk.
- Deoxycytidine => Deoxyuridine. Deoxycytidine + H2O <=> Deoxyuridine + Ammonia (R02485, EC 3.5.4.5). Catalysed by cytidine deaminase: cdd.
- dTMP => Thymidine. dTMP + H2O <=> Thymidine + Orthophosphate (R01569, EC 3.1.3.5, 3.1.3.-). Catalysed by 5'-nucleotidase: nt5E; 5'/3'-nucleotidase: surE; pyrimidine 5'-nucleotidase: yjjG.
- Thymidine => dTMP. ATP + Thymidine <=> ADP + dTMP (R01567, EC 2.7.1.21). Catalysed by thymidine kinase: tdk.
- dTTP => dTMP. dTTP + H2O <=> dTMP + Diphosphate (R11323, EC 3.6.1.-). Catalysed by nucleoside triphosphate pyrophosphatase: BF638R_3145.
- Adenosine <=> Adenine. Adenosine + Orthophosphate <=> Adenine + alpha-D-Ribose 1-phosphate (R01561, EC 2.4.2.1). Catalysed by purine-nucleoside phosphorylase: punA; purine-nucleoside/S-methyl-5'-thioadenosine phosphorylase / adenosine deaminase: BF638R_1105.
- Xanthine => Xanthosine 5'-phosphate. Xanthosine 5'-phosphate + Diphosphate <=> Xanthine + 5-Phospho-alpha-D-ribose 1-diphosphate (R02142, EC 2.4.2.22, 2.4.2.8). Catalysed by hypoxanthine phosphoribosyltransferase: BF638R_1102; xanthine phosphoribosyltransferase: BF638R_1703.
- Xanthosine 5'-phosphate => Xanthosine. Xanthosine 5'-phosphate + H2O <=> Xanthosine + Orthophosphate (R02719, EC 3.1.3.5). Catalysed by 5'-nucleotidase: nt5E; 5'/3'-nucleotidase: surE.
- Xanthosine <=> Xanthine. Xanthosine + Orthophosphate <=> Xanthine + alpha-D-Ribose 1-phosphate (R02297, EC 2.4.2.1). Catalysed by purine-nucleoside phosphorylase: punA.
- ATP => dATP. ATP + Formate <=> dATP + CO2 + H2O (R11634, EC 1.1.98.6). Catalysed by ribonucleoside-triphosphate reductase (formate): BF638R_3508.
- GTP => dGTP. GTP + Formate <=> dGTP + CO2 + H2O (R11633, EC 1.1.98.6). Catalysed by ribonucleoside-triphosphate reductase (formate): BF638R_3508.
- UTP => UMP. UTP + H2O <=> UMP + Diphosphate (R00662, EC 3.6.1.-). Catalysed by nucleoside triphosphate pyrophosphatase: BF638R_3145.
- UTP => dUTP. UTP + Formate <=> dUTP + CO2 + H2O (R11635, EC 1.1.98.6). Catalysed by ribonucleoside-triphosphate reductase (formate): BF638R_3508.
- CTP => CMP. CTP + H2O <=> CMP + Diphosphate (R00515, EC 3.6.1.-). Catalysed by nucleoside triphosphate pyrophosphatase: BF638R_3145.
- CTP => dCTP. CTP + Formate <=> dCTP + CO2 + H2O (R11636, EC 1.1.98.6). Catalysed by ribonucleoside-triphosphate reductase (formate): BF638R_3508.
- XTP => Xanthosine 5'-phosphate. XTP + H2O <=> Xanthosine 5'-phosphate + Diphosphate (R02720, EC 3.6.1.66). Catalysed by XTP/dITP diphosphohydrolase: BF638R_4534.
- dIDP <=> dITP. ATP + dIDP <=> ADP + dITP (R03530, EC 2.7.4.6). Catalysed by nucleoside-diphosphate kinase: BF638R_3808.
- dITP => 2'-Deoxyinosine 5'-phosphate. dITP + H2O <=> 2'-Deoxyinosine 5'-phosphate + Diphosphate (R03531, EC 3.6.1.66). Catalysed by XTP/dITP diphosphohydrolase: BF638R_4534.
- 2'-Deoxyinosine 5'-phosphate => Deoxyinosine. 2'-Deoxyinosine 5'-phosphate + H2O <=> Deoxyinosine + Orthophosphate (R12958, EC 3.1.3.5). Catalysed by 5'-nucleotidase: nt5E; 5'/3'-nucleotidase: surE.
- Deoxyinosine <=> Hypoxanthine. Deoxyinosine + Orthophosphate <=> Hypoxanthine + 2-Deoxy-D-ribose 1-phosphate (R02748, EC 2.4.2.1). Catalysed by purine-nucleoside phosphorylase: punA.
- IDP <=> ITP. ATP + IDP <=> ADP + ITP (R00722, EC 2.7.4.6). Catalysed by nucleoside-diphosphate kinase: BF638R_3808.
- dAMP <=> dADP. ATP + dAMP <=> ADP + dADP (R01547, EC 2.7.4.3). Catalysed by adenylate kinase: BF638R_1103.
- dAMP => Deoxyadenosine. dAMP + H2O <=> Deoxyadenosine + Orthophosphate (R02088, EC 3.1.3.5). Catalysed by 5'-nucleotidase: nt5E; 5'/3'-nucleotidase: surE.
- Deoxyadenosine <=> Adenine. Deoxyadenosine + Orthophosphate <=> Adenine + 2-Deoxy-D-ribose 1-phosphate (R02557, EC 2.4.2.1). Catalysed by purine-nucleoside phosphorylase: punA.

Modules complete in this genome
- Adenine ribonucleotide biosynthesis, IMP => ADP,ATP (M00049)
- Guanine ribonucleotide biosynthesis, IMP => GDP,GTP (M00050)
- Pyrimidine ribonucleotide biosynthesis, UMP => UDP/UTP,CDP/CTP (M00052)
- Deoxyribonucleotide biosynthesis, ADP/GDP/CDP/UDP => dATP/dGTP/dCTP/dUTP (M00053)
